O-glycan degradation in Clostridium bolteae 90B3
Subsystem of AGORA2 Clostridium bolteae 90B3, a genome-scale metabolic model of Clostridium bolteae 90B3, version 2.01. It holds 5 reactions and 6 genes.

1. GD1b synthase
   CMP-N-acetyl-beta-neuraminate(2-) + ganglioside GM1 <-> CMP + GD1b + H+  (cytosol)
   Genes: HMPREF1089_RS05035

2. GD2 synthase
   N-Acetyl-D-galactosaminyl-1,4-beta-N-acetylneuraminyl-2,3-alpha-D- galactosyl-1,4-beta-D-glucosylceramide + CMP-N-acetyl-beta-neuraminate(2-) <-> CMP + GD2 + H+  (cytosol)
   Genes: HMPREF1089_RS05035

3. GQ1 synthase
   CMP-N-acetyl-beta-neuraminate(2-) + GT1a <-> CMP + GQ1 + H+  (cytosol)
   Genes: HMPREF1089_RS05035

4. GT1b synthase
   CMP-N-acetyl-beta-neuraminate(2-) + N-acetylneuraminosyl-D-galactosyl-N-acetyl-D-galactosaminyl-(N-acetylneuraminosyl)-D-galactosyl-D-glucosylceramide dianion <-> CMP + GT1b + H+  (cytosol)
   Genes: HMPREF1089_RS05035

5. Sialidase, Cytosol (Neu2)
   GT1b + H2O -> N-acetylneuraminate + GD1b  (cytosol)
   Genes: HMPREF1089_RS03415 or HMPREF1089_RS15420 or WP_002577775.1 or WP_002574036.1 or HMPREF1089_RS10290